Pyrimidine catabolism in an organism or community that the file does not name
Subsystem of MegaModel for ASV00136;seqs=217325;samples=295 from 1 members (ModelSEED/MicrobiomeNotebooks), a genome-scale metabolic model of an organism or community that the file does not name. It holds 6 reactions and 3 genes.
The model file names no subsystems; reactions are grouped by the subsystem or pathway that their identifiers have in BiGG, VMH, KEGG or MetaCyc, so a group may be only a fragment of its pathway.

- 5,6-dihydrouracil + H2O → N-carbamoyl-beta-alaninate + H+ in the cytosol. Dihydropyrimidinase (5, 6-Dihydrouracil) (EC 3.5.2.2), encoded by RBATCC27255_RS10090. Rhea 16124; KEGG R02269; MetaNetX MNXR97432.
- N-carbamoyl-beta-alaninate + H2O + 2 H+ → beta-alanine + CO2 + Ammonium in the cytosol. B-Ureidopropionase (EC 3.5.1.6), encoded by RBATCC27255_RS10080. KEGG R00905; MetaNetX MNXR96347.
- 5,6-dihydrothymine + H2O → 3-Ureidoisobutyrate + H+ in the cytosol. Dihydropyrimidinase (Dihydrothymine) (EC 3.5.2.2), encoded by RBATCC27255_RS10090. MetaNetX MNXR97433.
- 3-Ureidoisobutyrate + H2O + 2 H+ → D-3-Amino-isobutanoate + CO2 + Ammonium in the cytosol. Beta-Ureidopropionase (D-3-Amino-Isobutanoate Forming), encoded by RBATCC27255_RS10080. MetaNetX MNXR96346.
- 5,6-dihydrothymine + NADP+ ⇌ Thymine + H+ + NADPH in the cytosol. Dihydrothymin Dehydrogenase (NADP) (EC 1.3.1.2), encoded by RBATCC27255_RS10085. MetaNetX MNXR97815.
- 5,6-dihydrouracil + NADP+ → uracil + H+ + NADPH in the cytosol. dihydrouracil dehydrogenase (NADP) irreversible, encoded by RBATCC27255_RS10085.

Genes: RBATCC27255_RS10080, RBATCC27255_RS10090, RBATCC27255_RS10085